AGORA2 Collinsella aerofaciens ATCC 25986: Thiamine metabolism
Organism: Collinsella aerofaciens ATCC 25986
9 reactions and 11 genes.

1. 4-amino-5-hydroxymethyl-2-methylpyrimidine synthetase
   5-amino-1-(5-phospho-D-ribosyl)imidazole + H2O -> 4-Amino-5-hydroxymethyl-2-methylpyrimidine + glycolaldehyde + 0.5 O2 + phosphate  (cytosol)
   Genes: 411903.6.peg.220

2. hydroxymethylpyrimidine kinase (ATP), EC 2.7.1.49
   4-Amino-5-hydroxymethyl-2-methylpyrimidine + ATP -> 4-Amino-2-methyl-5-phosphomethylpyrimidine + ADP + H+  (cytosol)
   Genes: 411903.6.peg.221

3. phosphomethylpyrimidine kinase, EC 2.7.4.7
   4-Amino-2-methyl-5-phosphomethylpyrimidine + ATP -> 2-Methyl-4-amino-5-hydroxymethylpyrimidine diphosphate + ADP  (cytosol)
   Genes: 411903.6.221_18.peg

4. thiamine-phosphate diphosphorylase, EC 2.5.1.3
   2-Methyl-4-amino-5-hydroxymethylpyrimidine diphosphate + 4-Methyl-5-(2-phosphoethyl)-thiazole + H+ -> Diphosphate + Thiamin monophosphate  (cytosol)
   Genes: 411903.6.peg.513

5. Thiamine-phosphate diphosphorylase
   2-Methyl-4-amino-5-hydroxymethylpyrimidine diphosphate + 4-Methyl-5-[2-(phosphonooxy)ethyl]-1,3-thiazole-2-carboxylate + 2 H+ <-> CO2 + Diphosphate + Thiamin monophosphate  (cytosol)
   Genes: 411903.6.513_5.peg

6. 4-amino-2-methyl-5-phosphomethylpyrimidine synthetase
   5-amino-1-(5-phospho-D-ribosyl)imidazole + S-Adenosyl-L-methionine -> 4-Amino-2-methyl-5-phosphomethylpyrimidine + carbon monoxide + 5-Deoxyadenosine + Formate + 2 H+ + L-methionine  (cytosol)
   Genes: 411903.6.220_16.peg

7. hydroxyethylthiazole kinase, EC 2.7.1.50
   4-Methyl-5-(2-hydroxyethyl)-thiazole + ATP -> 4-Methyl-5-(2-phosphoethyl)-thiazole + ADP + H+  (cytosol)
   Genes: 411903.6.peg.511

8. tRNA uracil 4-sulfurtransferase
   Adenylyl-[ThiS protein] + S-sulfanylcysteine-[IscS protein] + NADPH <-> AMP + HS-[IscS protein] + NADP+ + Thiocarboxy-[ThiS protein]  (cytosol)
   Genes: 411903.6.1788_21.peg

9. thiazole phosphate synthesis
   ATP + L-cysteine + 1-deoxy-D-xylulose 5-phosphate + L-tyrosine -> 4-Hydroxy-benzyl alcohol + 4-Methyl-5-(2-phosphoethyl)-thiazole + L-alanine + AMP + CO2 + H2O + H+ + Diphosphate  (cytosol)
   Genes: (411903.6.peg.1846 and 411903.6.peg.1847) or 411903.6.peg.185